Triacylglycerol Degradation TG(18:0/18:3(9Z,12Z,15Z)/16:0) (SMP0012684, PW013547)

Organism: Arabidopsis thaliana
Category: Metabolite Pathway / Metabolic

Description
In higher plants, the primary seed storage reserve is triacylglycerol rather than carbohydrates. Thus, triacylglycerol degradation is an important pathway from which plants obtain energy for growth. First, triacylglycerol lipase, an enzyme localized to the oil body (storage vacuole) membrane, catalyzes the conversion of a triglyceride into a 1,2-diglyceride. Second, the predicted enzyme diglyceride lipase (coloured orange in the image) is theorized to catalyze the conversion of a 1,2-diglyceride iinto a 2-acylglycerol. Third, a 2-acylglycerol is spontaneously converted into a 1-monoglyceride. Fourth, acylhydrolase catalyzes the conversion of a 1-monoglyceride into glycerol. Fifth, glycerol kinase catalyzes the conversion of glycerol into glycerol 3-phosphate. Sixth, glycerol-3-phosphate dehydrogenase (coloured dark green in the image), localized to the mitochondrial inner membrane, catalyzes the conversion of glycerol 3-phosphate into glycerone phosphate.

Reactions and transport
1. Water + TG(18:0/18:3(9Z,12Z,15Z)/16:0) => DG(18:0/18:3(9Z,12Z,15Z)/0:0) + Palmitic acid + Hydrogen Ion; enzyme: triacylglycerol lipase (SDP1); EC 3.1.1.3
2. DG(18:0/18:3(9Z,12Z,15Z)/0:0) + Water => MG(0:0/18:3(9Z,12Z,15Z)/0:0) + Stearic acid + Hydrogen Ion; enzyme: diglyceride lipase (?); EC 3.1.1.34/3.1.1.79
3. MG(0:0/18:3(9Z,12Z,15Z)/0:0) => MG(18:3(9Z,12Z,15Z)/0:0/0:0); spontaneous
4. Water + MG(18:3(9Z,12Z,15Z)/0:0/0:0) => Glycerol + Alpha-Linolenic acid + Hydrogen Ion; enzyme: acylhydrolase (DSEL); EC 3.1.1.23
5. Glycerol + Adenosine triphosphate <=> Adenosine diphosphate + Hydrogen Ion + Glycerol 3-phosphate; enzyme: glycerol kinase (NHO1); EC 2.7.1.30
6. Transport: Glycerol 3-phosphate [Cytosol] => Glycerol 3-phosphate [Mitochondrial Inner Membrane]; transporter: glycerol 3-phosphate transporter (?)
7. Glycerol 3-phosphate + an electron-transfer quinone => Glycerone phosphate + electron-transfer quinol; enzyme: glycerol-3-phosphate dehydrogenase (SDP6); EC 1.1.5.3

Linked pathways
diacylglycerol and triacylglycerol biosynthesis via TG(18:0/18:3(9Z,12Z,15Z)/16:0)

Proteins
glycerol kinase (NHO1, Q9M8L4); acylhydrolase (DSEL, O49523); glycerol 3-phosphate transporter (?, Z0Z000); glycerol-3-phosphate dehydrogenase (SDP6, Q9SS48); diglyceride lipase (?, Z0Z000); triacylglycerol lipase (SDP1, Q9LZA6)

Metabolites
Adenosine diphosphate; Adenosine triphosphate; Alpha-Linolenic acid; DG(18:0/18:3(9Z,12Z,15Z)/0:0); Glycerol; Glycerol 3-phosphate; Glycerone phosphate; Hydrogen Ion; MG(0:0/18:3(9Z,12Z,15Z)/0:0); MG(18:3(9Z,12Z,15Z)/0:0/0:0); Palmitic acid; Stearic acid; TG(18:0/18:3(9Z,12Z,15Z)/16:0); Water; an electron-transfer quinone; electron-transfer quinol

References
PMID 22303259, PMID 21477884, PMID 14756771, PMID 12586344, PMID 11130712, PMID 27862469, PMID 11130713